Inorganic Ion Transport and Metabolism in an organism or community that the file does not name
Subsystem of 947_or_mb1_mdr_rdr_dp_mb2_lib_bz_fix (JorgeAEP/JorgeEspejel_MasterThesis), a genome-scale metabolic model of an organism or community that the file does not name. It holds 41 reactions and 33 genes.
The model file names no subsystems; reactions are grouped by the subsystem or pathway that their identifiers have in BiGG, VMH, KEGG or MetaCyc, so a group may be only a fragment of its pathway.

reaction | equation | compartment | EC | gene rule | PMID
ASR: Arsenate reductase | Arsenate + 2 Reduced glutathione + H+ → Arsenite + Oxidized glutathione + H2O | cytosol | 1.20.4.1 | BCAAOG_00829 or BCAAOG_03477 | -
COBALT2t3pp: Cobalt (Co+2) transport out via proton antiport (periplasm) | Co2+ [cytosol] + H+ [periplasm] → Co2+ [periplasm] + H+ [cytosol] | several | - | BCAAOG_00859 or BCAAOG_01463 | -
FDMO4: FMNH2-dependent monooxygenase (butanesulfonate) | Butanesulfonate + Reduced FMN + O2 → Butanal + FMN + H+ + H2O + Sulfite | cytosol | 1.14.14.5 | - | -
FE3DCITabcpp: Iron transport from ferric-dicitrate via ABC system (periplasm) | ATP [cytosol] + Fe(III)dicitrate [periplasm] + H2O [cytosol] → ADP [cytosol] + 2 Citrate [cytosol] + Iron (Fe3+) [cytosol] + H+ [cytosol] + Phosphate [cytosol] | several | - | BCAAOG_03114 or (BCAAOG_03114 and BCAAOG_03115) | -
FE3HOXexs: Fe(III) hydroxamate Fe-loading reaction (spontaneaous) | Iron (Fe3+) + Fe(III)hydoxamate, unloaded → Fe(III)hydroxamate | extracellular space | - | none (spontaneous) | -
FEENTERabcpp: Fe-enterobactin transport via ABC system (periplasm) | ATP [cytosol] + Fe-enterobactin [periplasm] + H2O [cytosol] → ADP [cytosol] + Fe-enterobactin [cytosol] + H+ [cytosol] + Phosphate [cytosol] | several | 3.6.3.34 | - | -
FEENTERR1: Fe-enterobactin reduction (Fe(III)-unloading) | FADH2 + 2 Fe-enterobactin → 2 Enterochelin + FAD + 2 Fe2+ + 2 H+ | cytosol | - | - | -
FE2t3pp: Iron (Fe+2) transport out via proton antiport (periplasm) | Fe2+ [cytosol] + H+ [periplasm] → Fe2+ [periplasm] + H+ [cytosol] | several | - | BCAAOG_01463 | -
FE2abcpp: Iron (II) transport via ABC system (periplasm) | ATP [cytosol] + Fe2+ [periplasm] + H2O [cytosol] → ADP [cytosol] + Fe2+ [cytosol] + H+ [cytosol] + Phosphate [cytosol] | several | - | BCAAOG_00447 | -
FEROpp: Ferroxidase | 4 Fe2+ + 4 H+ + O2 → 4 Iron (Fe3+) + 2 H2O | periplasm | 1.16.3.1 | BCAAOG_01259 or BCAAOG_03470 | -
FEENTERtex: Enterochelin transport (secretion periplasm) | Enterochelin [periplasm] + H+ [periplasm] → Enterochelin [extracellular space] + H+ [cytosol] | several | - | BCAAOG_00175 | -
H2SO: Hydrogen sulfide oxidation | Hydrogen sulfide + 2 O2 → 2 H+ + Sulfate | cytosol | - | none (spontaneous) | -
HG2t3pp: Mercury (Hg+2) transport out via proton antiport (periplasm) | H+ [periplasm] + Mercury charged 2 [cytosol] → H+ [cytosol] + Mercury charged 2 [periplasm] | several | - | BCAAOG_01463 | -
MG2tpp: Magnesium (+2) transport in via diffusion | Magnesium [periplasm] → Magnesium [cytosol] | several | - | BCAAOG_01770 | -
MOBDabcpp: Molybdate transport via ABC system (periplasm) | ATP [cytosol] + H2O [cytosol] + Molybdate [periplasm] → ADP [cytosol] + H+ [cytosol] + Molybdate [cytosol] + Phosphate [cytosol] | several | 3.6.3.29 | BCAAOG_01915 | -
NAt3_2pp: Sodium proton antiporter (H:NA is 2) (periplasm) | 2 H+ [periplasm] + Sodium [cytosol] → 2 H+ [cytosol] + Sodium [periplasm] | several | - | BCAAOG_01577 | -
NAt3pp: Sodium transport out via proton antiport (cytoplasm to periplasm) | H+ [periplasm] + Sodium [cytosol] → H+ [cytosol] + Sodium [periplasm] | several | - | BCAAOG_00883 or BCAAOG_02355 | -
NH4tpp: Ammonia reversible transport (periplasm) | Ammonium [periplasm] ⇌ Ammonium [cytosol] | several | - | BCAAOG_01776 (can also be spontaneous) | -
O2tpp: O2 transport via diffusion (periplasm) | O2 [periplasm] ⇌ O2 [cytosol] | several | - | none (spontaneous) | -
PIt2rpp: Phosphate reversible transport via symport (periplasm) | H+ [periplasm] + Phosphate [periplasm] → H+ [cytosol] + Phosphate [cytosol] | several | - | BCAAOG_00151 | -
PIuabcpp: Phosphate transport via ABC system (uptake, periplasm) | ATP [cytosol] + H2O [cytosol] + Phosphate [periplasm] → ADP [cytosol] + H+ [cytosol] + 2 Phosphate [cytosol] | several | 3.6.3.27 | BCAAOG_02775 or (BCAAOG_02775 and BCAAOG_02778) | -
SALCHS4FEabcpp: Salmochelin S4 Fe III transport via ABC system periplasm | ATP [cytosol] + H2O [cytosol] + Salmochelin-S4-Fe-III [periplasm] → ADP [cytosol] + H+ [cytosol] + Phosphate [cytosol] + Salmochelin-S4-Fe-III [cytosol] | several | - | - | -
SALCHS4FER1: Salmochelin S4 Fe III reduction Fe III unloading | FADH2 + 2 Salmochelin-S4-Fe-III → FAD + 2 Fe2+ + 2 H+ + 2 Salmochelin-S4 | cytosol | - | - | -
SALCHS4Hpp: Salmochelin s4 hydrolase | H2O + Salmochelin-S4 → Salmochelin-S2 | periplasm | - | BCAAOG_03421 | -
SALCHS2tex: Salmochelin s2 secretion | Salmochelin-S2 [periplasm] → Salmochelin-S2 [extracellular space] | several | - | - | -
SELTt: Selenite transport via diffusion, cytosol | Selenite [extracellular space] ⇌ Selenite [cytosol] | several | - | - | -
SELt | Selenate [extracellular space] ⇌ Selenate [cytosol] | several | - | - | -
SULabcpp: Sulfate transport via ABC system (periplasm) | ATP [cytosol] + H2O [cytosol] + Sulfate [periplasm] → ADP [cytosol] + H+ [cytosol] + Phosphate [cytosol] + Sulfate [cytosol] | several | 3.6.3.25 | BCAAOG_01915 or BCAAOG_02347 | -
TSULabcpp: Thiosulfate transport via ABC system (periplasm) | ATP [cytosol] + H2O [cytosol] + Thiosulfate [periplasm] → ADP [cytosol] + H+ [cytosol] + Phosphate [cytosol] + Thiosulfate [cytosol] | several | 3.6.3.25 | BCAAOG_01915 or BCAAOG_02347 | -
CD2t3pp: Cadmium (Cd+2) transport out via proton antiport (periplasm) | Cadmium [cytosol] + H+ [periplasm] → Cadmium [periplasm] + H+ [cytosol] | several | - | BCAAOG_00859 or BCAAOG_01463 | -
CD2tpp: Cadmium (+2) transport in via permease (no H+) | Cadmium [periplasm] → Cadmium [cytosol] | several | - | - | -
Kabcpp: Potassium ABC transporter (periplasm) | ATP [cytosol] + H2O [cytosol] + Potassium [periplasm] → ADP [cytosol] + H+ [cytosol] + Potassium [cytosol] + Phosphate [cytosol] | several | 3.6.3.10, 3.6.3.12 | (BCAAOG_01230 and BCAAOG_01231) or (BCAAOG_01230 and BCAAOG_01233) or (BCAAOG_01229 and BCAAOG_01230 and BCAAOG_01231) | -
Kt3pp: Potassium transport out via proton antiport (periplasm) | H+ [periplasm] + Potassium [cytosol] → H+ [cytosol] + Potassium [periplasm] | several | - | BCAAOG_01748 or BCAAOG_02355 or BCAAOG_02904 or BCAAOG_03185 | -
Kt2pp: Potassium transport in via proton symport (periplasm) | H+ [periplasm] + Potassium [periplasm] → H+ [cytosol] + Potassium [cytosol] | several | - | BCAAOG_00254 or BCAAOG_03492 | -
MN2t3pp: Manganese (Mn+2) transport out via proton antiport (periplasm) | H+ [periplasm] + Manganese [cytosol] → H+ [cytosol] + Manganese [periplasm] | several | - | BCAAOG_00859 or BCAAOG_01463 | -
MNabc_1: Manganese Mn2 transport via ABC system periplasm | ATP [cytosol] + H2O [cytosol] + Manganese [periplasm] → ADP [cytosol] + H+ [cytosol] + Manganese [cytosol] + Phosphate [cytosol] | several | 3.6.3.35 | BCAAOG_02414 | -
NI2t3pp: Nickle (Ni+2) transport out via proton antiport (periplasm) | H+ [periplasm] + Nickel [cytosol] → H+ [cytosol] + Nickel [periplasm] | several | - | BCAAOG_00859 or BCAAOG_01463 | -
NI2tpp: Nickel (+2) transport in via permease (no H+) | Nickel [periplasm] → Nickel [cytosol] | several | - | - | -
ZN2abcpp: Zinc (Zn+2) ABC transporter, efflux (periplasm) | ATP [cytosol] + H2O [cytosol] + Zinc [cytosol] → ADP [cytosol] + H+ [cytosol] + Phosphate [cytosol] + Zinc [periplasm] | several | 3.6.3.5 | BCAAOG_01810 | -
ZNabcpp: Zinc (Zn+2) transport via ABC system (periplasm) | ATP [cytosol] + H2O [cytosol] + Zinc [periplasm] → ADP [cytosol] + H+ [cytosol] + Phosphate [cytosol] + Zinc [cytosol] | several | 3.6.3.5 | BCAAOG_02414 or BCAAOG_03220 | -
ZN2t3pp: Zinc (Zn+2) transport out via proton antiport (periplasm) | H+ [periplasm] + Zinc [cytosol] → H+ [cytosol] + Zinc [periplasm] | several | - | BCAAOG_00859 or BCAAOG_01463 | -